One subsystem of Gut microbiome atlas model msp_0625, a genome-scale metabolic model of Firmicutes bacterium CAG:646 (metagenomic species pangenome msp_0625): 10 reactions.
The model file names no subsystems; reactions are grouped by the subsystem or pathway that their identifiers have in BiGG, VMH, KEGG or MetaCyc, so a group may be only a fragment of its pathway.

- ATP + PRPP => PPi + Phosphoribosyl-ATP in the cytosol. 1-(5-Phospho-D-ribosyl)-ATP:pyrophosphate phosphoribosyl-transferase (EC 2.4.2.17), no gene assigned.
- H2O + Phosphoribosyl-ATP => PPi + Phosphoribosyl-AMP in the cytosol. Phosphoribosyl-ATP pyrophosphohydrolase (EC 3.6.1.31), no gene assigned.
- H2O + Phosphoribosyl-AMP <=> phosphoribosylformiminoaicar-phosphate in the cytosol. 1-(5-phospho-D-ribosyl)-AMP 1,6-hydrolase (EC 3.5.4.19), no gene assigned.
- phosphoribosylformiminoaicar-phosphate <=> phosphoribulosylformimino-AICAR-phosphate in the cytosol. N-(5'-Phospho-D-ribosylformimino)-5-amino-1- (EC 5.3.1.16), no gene assigned.
- L-Glutamine + phosphoribulosylformimino-AICAR-phosphate => L-Glutamate + H+ + D-erythro-imidazol-glycerol-phosphate + AICAR in the cytosol. Imidazole-glycerol-3-phosphate synthase (EC 2.4.2.-, 4.1.3.-, 4.3.2.10), no gene assigned.
- 2-Oxoglutarate + L-histidinol-phosphate <=> L-Glutamate + imidazole acetol-phosphate in the cytosol. 5-Amino-2-oxopentanoate:2-oxoglutarate aminotransferase (EC 2.6.1.9), no gene assigned.
- D-erythro-imidazol-glycerol-phosphate => H2O + imidazole acetol-phosphate in the cytosol. D-erythro-1-(Imidazol-4-yl)glycerol 3-phosphate hydro-lyase (EC 4.2.1.19), no gene assigned.
- H2O + 4-Imidazolone-5-propanoate => N-Formimino-L-glutamate in the cytosol. 4-imidazolone-5-propanoate amidohydrolase (EC 3.5.2.7), no gene assigned.
- H2O + L-histidinol-phosphate => Phosphate + H+ + L-Histidinol in the cytosol. L-Histidinol-phosphate phosphohydrolase (EC 3.1.3.15), no gene assigned.
- H2O + NAD + Imidazole acetaldehyde => NADH + 2 H+ + 4-Imidazoleacetate in the cytosol. Imidazole acetaldehyde:NAD+ oxidoreductase (EC 1.2.1.3), no gene assigned.

Subsystem: Histidine metabolism